One carbon pool by folate in Helicobacter pylori oki673
Subsystem of Helicobacter_pylori_oki673_SEED_model (emmamglass/reconstructor), a genome-scale metabolic model of Helicobacter pylori oki673. It holds 7 reactions and 4 genes.
The model file names no subsystems; reactions are grouped by the subsystem or pathway that their identifiers have in BiGG, VMH, KEGG or MetaCyc, so a group may be only a fragment of its pathway.

reaction | equation | compartment | EC | gene rule | PMID
5,10-methylenetetrahydrofolate:NADP+ oxidoreductase | NADP + 5-10-Methylenetetrahydrofolate <=> NADPH + 5-10-Methenyltetrahydrofolate | cytosol_0 | 1.5.1.5 | fig|1382925.3.peg.600 and fig|1382925.3.peg.600 | -
5,10-Methenyltetrahydrofolate 5-hydrolase(decyclizing) | H2O + 5-10-Methenyltetrahydrofolate <=> H+ + 10-Formyltetrahydrofolate | cytosol_0 | 3.5.4.9 | fig|1382925.3.peg.600 and fig|1382925.3.peg.600 | -
5-Formyltetrahydrofolate:L-glutamate N-formiminotransferase | L-Glutamate + 5-Formyltetrahydrofolate <=> H+ + Tetrahydrofolate + N-Formyl-L-glutamate | cytosol_0 | 2.1.2.5 | fig|1382925.3.peg.1154 | -
5,6,7,8-Tetrahydrofolate:NADP+ oxidoreductase | NADP + Tetrahydrofolate <=> NADPH + H+ + Dihydrofolate | cytosol_0 | 1.5.1.3 | fig|1382925.3.peg.1249 | -
Dihydrofolate:NADP+ oxidoreductase | NADP + Dihydrofolate <=> NADPH + H+ + Folate | cytosol_0 | 1.5.1.3 | fig|1382925.3.peg.1249 | -
5-Formyltetrahydrofolate cyclo-ligase (ADP-forming) | ATP + 5-Formyltetrahydrofolate => ADP + Phosphate + 5-10-Methenyltetrahydrofolate | cytosol_0 | 6.3.3.2 | fig|1382925.3.peg.791 | -
5-methyltetrahydrofolate:NAD+ oxidoreductase | NADH + 5-10-Methylenetetrahydrofolate + H+ => NAD + 5-Methyltetrahydrofolate | cytosol_0 | 1.5.1.20 | unknown gene | -